Fatty acid elongation in Cutibacterium acnes KPA171202
Subsystem of 267747.3 (emmamglass/PATHGENN), a genome-scale metabolic model of Cutibacterium acnes KPA171202. It holds 7 reactions and 2 genes.
The model file names no subsystems; reactions are grouped by the subsystem or pathway that their identifiers have in BiGG, VMH, KEGG or MetaCyc, so a group may be only a fragment of its pathway.
The model names genes by KEGG entries, such as dex:HWD60_13890. These are probably homologs, not this organism's own genes.

1. Enoyl-Coa Hydratase (C8:0) (rxn34729_c), EC 4.2.1.17, 4.2.1.74
   (S)-Hydroxyoctanoyl-CoA <-> (2E)-Octenoyl-CoA + H2O  (cytosol)
   Genes: dex:HWD60_13890 or pak:HMPREF0675_4955

2. Enoyl-Coa Hydratase (C6:0) (rxn34728_c), EC 4.2.1.-, 4.2.1.17, 4.2.1.74
   (S)-Hydroxyhexanoyl-CoA <-> H2O + (2E)-Hexenoyl-CoA  (cytosol)
   Genes: dex:HWD60_13890 or pak:HMPREF0675_4955

3. Enoyl-Coa Hydratase (C14:0) (rxn34732_c), EC 4.2.1.17, 4.2.1.74
   (S)-3-Hydroxytetradecanoyl-CoA <-> (2E)-Tetradecenoyl-CoA + H2O  (cytosol)
   Genes: dex:HWD60_13890 or pak:HMPREF0675_4955

4. Enoyl-Coa Hydratase (C12:0) (rxn34731_c), EC 4.2.1.17, 4.2.1.74
   (S)-3-Hydroxydodecanoyl-CoA <-> (2E)-Dodecenoyl-CoA + H2O  (cytosol)
   Genes: dex:HWD60_13890 or pak:HMPREF0675_4955

5. Enoyl-Coa Hydratase (C10:0) (rxn34730_c), EC 4.2.1.17, 4.2.1.74
   (S)-Hydroxydecanoyl-CoA <-> (2E)-Decenoyl-CoA + H2O  (cytosol)
   Genes: dex:HWD60_13890 or pak:HMPREF0675_4955

6. (3S)-3-Hydroxyacyl-CoA hydro-lyase (rxn06216_c), EC 4.2.1.-, 4.2.1.134, 4.2.1.17
   (S)-3-Hydroxyacyl-CoA <-> trans-2-Enoyl-CoA + H2O  (cytosol)
   Genes: dex:HWD60_13890

7. Enoyl-Coa Hydratase (C16:0) (rxn34733_c), EC 4.2.1.17, 4.2.1.74
   (S)-3-Hydroxyhexadecanoyl-CoA <-> (2E)-Hexadecenoyl-CoA + H2O  (cytosol)
   Genes: dex:HWD60_13890 or pak:HMPREF0675_4955